Nucleotide Salvage Pathway in Anaerotruncus colihominis DSM 17241
Subsystem of Anaerotruncus colihominis DSM 17241 (cgj-tang/MAMBO_MCMC_run), a genome-scale metabolic model of Anaerotruncus colihominis DSM 17241. It holds 63 reactions and 45 genes.
The model file names no subsystems; reactions are grouped by the subsystem or pathway that their identifiers have in BiGG, VMH, KEGG or MetaCyc, so a group may be only a fragment of its pathway.

- AMP + ATP <-> 2 ADP in the cytosol. adenylate kinase (EC 2.7.4.3), encoded by 445972.6.peg.248.
- AMP + GTP <-> ADP + GDP in the cytosol. adentylate kinase (GTP) (EC 2.7.4.3), encoded by 445972.6.peg.248.
- ADPribose + Water -> AMP + 2 proton + alpha-D-Ribose 5-phosphate in the cytosol. ADPribose diphosphatase (EC 3.6.1.13), encoded by 0000000.0.peg.132 or 0000000.0.peg.1394.
- cytosine + Water + proton -> Ammonium + uracil in the cytosol. Cytosine deaminase (EC 3.5.4.1), encoded by 0000000.0.peg.1464 or 0000000.0.peg.190 or 0000000.0.peg.3472.
- Deoxyuridine + hydrogenphosphate <-> 2-Deoxy-D-ribose 1-phosphate + uracil in the cytosol. deoxyuridine phosphorylase (EC 2.4.2.1, 2.4.2.2, 2.4.2.3), encoded by 0000000.0.peg.1194 or 0000000.0.peg.2224.
- 2-deoxyadenosine + hydrogenphosphate <-> 2-Deoxy-D-ribose 1-phosphate + Adenine in the cytosol. purine-nucleoside phosphorylase (Deoxyadenosine) (EC 3.4.2.1), encoded by 0000000.0.peg.1194.
- Deoxyguanosine + hydrogenphosphate <-> 2-Deoxy-D-ribose 1-phosphate + Guanine in the cytosol. purine-nucleoside phosphorylase (Deoxyguanosine) (EC 3.4.2.1), encoded by 0000000.0.peg.1194.
- Deoxyinosine + hydrogenphosphate <-> 2-Deoxy-D-ribose 1-phosphate + Hypoxanthine in the cytosol. purine-nucleoside phosphorylase (Deoxyinosine) (EC 3.4.2.1), encoded by 0000000.0.peg.1194.
- Water + Hypoxanthine + Nicotinamide adenine dinucleotide -> proton + Nicotinamide adenine dinucleotide - reduced + Xanthine in the cytosol. hypoxanthine dehydrogenase (EC 1.17.1.4), encoded by 0000000.0.peg.1652 or (0000000.0.peg.2464 and 0000000.0.peg.2465) or (0000000.0.peg.338 and 0000000.0.peg.339 and 0000000.0.peg.340) or (0000000.0.peg.451 and 0000000.0.peg.452 and 0000000.0.peg.453) or 0000000.0.peg.464.
- hydrogenphosphate + xanthosine <-> alpha-D-Ribose 1-phosphate + Xanthine in the cytosol. purine-nucleoside phosphorylase (Xanthosine) (EC 3.4.2.1), encoded by 0000000.0.peg.1194.
- Adenosine + hydrogenphosphate <-> Adenine + alpha-D-Ribose 1-phosphate in the cytosol. purine-nucleoside phosphorylase (Adenosine) (EC 3.4.2.1), encoded by 0000000.0.peg.1194.
- Adenine + Water + proton -> Hypoxanthine + Ammonium in the cytosol. adenine deaminase (EC 3.5.4.2), encoded by 0000000.0.peg.1587.
- Hypoxanthine + 5-Phospho-alpha-D-ribose 1-diphosphate -> IMP + Diphosphate in the cytosol. hypoxanthine phosphoribosyltransferase (Hypoxanthine) (EC 2.4.2.8), encoded by 0000000.0.peg.3000.
- Water + IMP -> Inosine + hydrogenphosphate in the cytosol. 5'-nucleotidase (IMP) (EC 3.1.3.5), encoded by 0000000.0.peg.1010.
- Water + Inosine -> Hypoxanthine + D-ribose in the cytosol. Inosine hydrolase (EC 3.2.2.8), encoded by 0000000.0.peg.633.
- Inosine + hydrogenphosphate <-> Hypoxanthine + alpha-D-Ribose 1-phosphate in the cytosol. purine-nucleoside phosphorylase (Inosine) (EC 3.4.2.1), encoded by 0000000.0.peg.1194.
- Guanosine + hydrogenphosphate <-> Guanine + alpha-D-Ribose 1-phosphate in the cytosol. purine-nucleoside phosphorylase (Guanosine) (EC 3.4.2.1), encoded by 0000000.0.peg.1194.
- Guanine + Water + proton -> Ammonium + Xanthine in the cytosol. guanine deaminase (EC 3.5.4.3), encoded by 0000000.0.peg.413 or 0000000.0.peg.448.
- 5-Phospho-alpha-D-ribose 1-diphosphate + Xanthine -> Diphosphate + Xanthosine 5'-phosphate in the cytosol. xanthine phosphoribosyltransferase (EC 2.4.2.22, 2.4.2.8), encoded by 0000000.0.peg.3000 or 0000000.0.peg.3516.
- Water + Xanthosine 5'-phosphate -> hydrogenphosphate + xanthosine in the cytosol. 5'-nucleotidase (XMP) (EC 3.1.3.5), encoded by 0000000.0.peg.1010.
- Water + xanthosine -> D-ribose + Xanthine in the cytosol. Xanthosine hydrolase (EC 3.2.2.8), encoded by 0000000.0.peg.633.
- Guanine + 5-Phospho-alpha-D-ribose 1-diphosphate -> GMP + Diphosphate in the cytosol. guanine phosphoribosyltransferase (EC 2.4.2.8), encoded by 0000000.0.peg.3000.
- ATP + GMP <-> ADP + GDP in the cytosol. guanylate kinase (GMP:ATP) (EC 2.7.4.8), encoded by 0000000.0.peg.3187.
- GMP + Water -> Guanosine + hydrogenphosphate in the cytosol. 5'-nucleotidase (GMP) (EC 3.1.3.5), encoded by 0000000.0.peg.1010.
- hydrogenphosphate + Uridine <-> alpha-D-Ribose 1-phosphate + uracil in the cytosol. pyrimidine-nucleoside phosphorylase (uracil) (EC 2.4.2.2), encoded by 0000000.0.peg.2224 or 0000000.0.peg.412 or 0000000.0.peg.421 or 0000000.0.peg.741.
- 5-Phospho-alpha-D-ribose 1-diphosphate + uracil -> Diphosphate + UMP in the cytosol. uracil phosphoribosyltransferase (EC 2.4.2.9), encoded by 0000000.0.peg.3267.
- Water + UMP -> hydrogenphosphate + Uridine in the cytosol. 5'-nucleotidase (UMP) (EC 3.1.3.5), encoded by 0000000.0.peg.1010.
- ATP + Uridine -> ADP + proton + UMP in the cytosol. uridine kinase (ATP:Uridine) (EC 2.7.1.48), encoded by 0000000.0.peg.2780.
- ATP + UMP <-> ADP + UDP in the cytosol. UMP kinase (EC 2.7.4.14, 2.7.4.22, 2.7.4.4), encoded by 0000000.0.peg.2044.
- GTP + Uridine -> GDP + proton + UMP in the cytosol. uridine kinase (GTP:Uridine) (EC 2.7.1.48), encoded by 0000000.0.peg.2780.
- ATP + CMP <-> ADP + CDP in the cytosol. cytidylate kinase (CMP) (EC 2.7.4.14, 2.7.4.25), encoded by 0000000.0.peg.1827 or 0000000.0.peg.2520 or 0000000.0.peg.706.
- ATP + CDP <-> ADP + CTP in the cytosol. nucleoside-diphosphate kinase (ATP:CDP) (EC 3.6.1.6), no gene assigned.
- CTP + Reduced thioredoxin -> dCTP + Water + Oxidized thioredoxin in the cytosol. ribonucleoside-triphosphate reductase (CTP) (EC 1.17.4.2), encoded by 0000000.0.peg.3373 and 0000000.0.peg.3376.
- ATP + dCDP <-> ADP + dCTP in the cytosol. nucleoside-diphosphate kinase (ATP:dCDP) (EC 2.7.4.6), no gene assigned.
- ATP + dCMP <-> ADP + dCDP in the cytosol. cytidylate kinase (dCMP) (EC 2.7.4.14), encoded by 0000000.0.peg.1827 or 0000000.0.peg.2520 or 0000000.0.peg.706.
- ATP + dGMP <-> ADP + dGDP in the cytosol. deoxyguanylate kinase (dGMP:ATP) (EC 1.14.99.25), encoded by 0000000.0.peg.3187.
- ATP + dGDP <-> ADP + dGTP in the cytosol. Nucleoside-diphosphate kinase (ATP:dGDP) (EC 2.7.4.6), no gene assigned.
- dGTP + Water -> Deoxyguanosine + triphosphate(5-) in the cytosol. Nucleoside triphosphate tripolyhydrolase (EC 3.1.5.1), encoded by 0000000.0.peg.3029.
- ATP + GDP <-> ADP + GTP in the cytosol. nucleoside-diphosphate kinase (ATP:GDP) (EC 3.4.13.3), no gene assigned.
- ATP + UDP <-> ADP + UTP in the cytosol. nucleoside-diphosphate kinase (ATP:UDP) (EC 3.6.1.6), no gene assigned.
- Reduced thioredoxin + UTP -> dUTP + Water + Oxidized thioredoxin in the cytosol. ribonucleoside-triphosphate reductase (UTP) (EC 1.17.4.2), encoded by 0000000.0.peg.3373 and 0000000.0.peg.3376.
- dUTP + Water -> dUMP + proton + Diphosphate in the cytosol. dUTP diphosphatase (EC 3.6.1.-, 3.6.1.23, 3.6.1.9), encoded by 0000000.0.peg.3362.
- dUMP + Water -> Deoxyuridine + hydrogenphosphate in the cytosol. 5'-nucleotidase (dUMP) (EC 3.1.3.5), encoded by 0000000.0.peg.1010.
- dUMP + 5,10-Methylenetetrahydrofolate -> 7,8-Dihydrofolate + dTMP in the cytosol. thymidylate synthase (EC 2.1.1.45), no gene assigned.
- ATP + dTMP -> ADP + dTDP in the cytosol. dTMP kinase (EC 1.4.3.3), encoded by 0000000.0.peg.3540 or 0000000.0.peg.68.
- ATP + dTDP <-> ADP + dTTP in the cytosol. nucleoside-diphosphate kinase (ATP:dTDP) (EC 3.6.1.6), no gene assigned.
- dTMP + Water -> hydrogenphosphate + Thymidine in the cytosol. 5'-nucleotidase (dTMP) (EC 3.1.3.5), encoded by 0000000.0.peg.1010.
- ATP + dUDP <-> ADP + dUTP in the cytosol. Nucleoside-diphosphate kinase (ATP:dUDP) (EC 2.7.4.6), no gene assigned.
- ATP + dADP <-> ADP + dATP in the cytosol. Nucleoside-diphosphate kinase (ATP:dADP) (EC 2.7.4.6), no gene assigned.
- ATP + proton + Nicotinate D-ribonucleotide -> Deamino-NAD+ + Diphosphate in the cytosol. nicotinate-nucleotide adenylyltransferase (EC 2.7.7.18), encoded by 0000000.0.peg.2592 or 0000000.0.peg.2768.
- dCMP + Water -> Deoxycytidine + hydrogenphosphate in the cytosol. 5'-nucleotidase (dCMP) (EC 3.1.3.5), encoded by 0000000.0.peg.1010.
- Deoxycytidine + Water + proton -> Deoxyuridine + Ammonium in the cytosol. deoxycytidine deaminase (EC 3.5.4.14), encoded by 0000000.0.peg.1771.
- CMP + Water -> Cytidine + hydrogenphosphate in the cytosol. 5'-nucleotidase (CMP) (EC 3.1.3.5), encoded by 0000000.0.peg.1010.
- Cytidine + Water + proton -> Ammonium + Uridine in the cytosol. cytidine deaminase (EC 3.5.4.5), encoded by 0000000.0.peg.1771.
- ATP + Cytidine -> ADP + CMP + proton in the cytosol. ATPcytidine 5-phosphotransferase (EC 2.7.1.213, 2.7.1.48), encoded by 0000000.0.peg.2780.
- Cytidine + GTP -> CMP + GDP + proton in the cytosol. cytidine kinase (GTP) (EC 2.7.1.48), encoded by 0000000.0.peg.2780.
- dAMP(2-) + Water -> 2-deoxyadenosine + hydrogenphosphate in the cytosol. 5'-nucleotidase (dAMP) (EC 3.1.3.5), encoded by 0000000.0.peg.1010.
- 2-deoxyadenosine + Water + proton -> Deoxyinosine + Ammonium in the cytosol. Deoxyadenosine deaminase (EC 3.5.4.4), encoded by 0000000.0.peg.2955.
- AMP + Water -> Adenosine + hydrogenphosphate in the cytosol. 5'-nucleotidase (AMP) (EC 3.1.3.5), encoded by 0000000.0.peg.1010.
- Adenosine + Water + proton -> Inosine + Ammonium in the cytosol. Adenosine deaminase (EC 3.5.4.4), encoded by 0000000.0.peg.2955.
- dGMP + Water -> Deoxyguanosine + hydrogenphosphate in the cytosol. 5'-nucleotidase (dGMP) (EC 3.1.3.5), encoded by 0000000.0.peg.1010.
- ATP + Reduced thioredoxin -> dATP + Water + Oxidized thioredoxin in the cytosol. ribonucleoside-triphosphate reductase (ATP) (EC 1.17.4.2), encoded by 0000000.0.peg.3373 and 0000000.0.peg.3376.
- GTP + Reduced thioredoxin -> dGTP + Water + Oxidized thioredoxin in the cytosol. ribonucleoside-triphosphate reductase (GTP) (EC 1.17.4.2), encoded by 0000000.0.peg.3373 and 0000000.0.peg.3376.